Organism: Rattus norvegicus
Category: Metabolic

## Reactions
1. NADH + Dihydroxyacetone phosphate + Hydrogen Ion => NAD + Glycerol 3-phosphate; catalyst: Glycerol-3-phosphate dehydrogenase [NAD(+)], cytoplasmic (Gpd1l)
2. Glycerol 3-phosphate + cis-Vaccenoyl-CoA => Coenzyme A + LPA(18:1(11Z)/0:0); catalyst: Glycerol-3-phosphate acyltransferase 2, mitochondrial (Gpat2)
3. Transport: LPA(18:1(11Z)/0:0) [Mitochondrial Outer Membrane] => LPA(18:1(11Z)/0:0) [Endoplasmic Reticulum Membrane]
4. Meadoyl-CoA + LPA(18:1(11Z)/0:0) => Coenzyme A + PA(18:1(11Z)/20:3(5Z,8Z,11Z)); catalyst: 1-acylglycerol-3-phosphate O-acyltransferase 1
5. Water + PA(18:1(11Z)/20:3(5Z,8Z,11Z)) => DG(18:1(11Z)/20:3(5Z,8Z,11Z)/0:0) + Phosphate; catalyst: Lipin 2
6. Meadoyl-CoA + DG(18:1(11Z)/20:3(5Z,8Z,11Z)/0:0) => Coenzyme A + TG(18:1(11Z)/20:3(5Z,8Z,11Z)/20:3(5Z,8Z,11Z)); catalyst: Diacylglycerol O-acyltransferase (Dgat1)

## Linked pathways
Glycolysis via Dihydroxyacetone phosphate

## Proteins
Glycerol-3-phosphate dehydrogenase [NAD(+)] (Gpd1l, D3ZAP9); Glycerol-3-phosphate acyltransferase 2, mitochondrial (Gpat2, D3ZI76); 1-acylglycerol-3-phosphate O-acyltransferase 1; Lipin 2; Diacylglycerol O-acyltransferase 1 (Dgat1, Q9ERM3)

## Metabolites
Coenzyme A; DG(18:1(11Z)/20:3(5Z,8Z,11Z)/0:0); Dihydroxyacetone phosphate; Glycerol 3-phosphate; Hydrogen Ion; LPA(18:1(11Z)/0:0); Meadoyl-CoA; NAD; NADH; PA(18:1(11Z)/20:3(5Z,8Z,11Z)); Phosphate; TG(18:1(11Z)/20:3(5Z,8Z,11Z)/20:3(5Z,8Z,11Z)); Water; cis-Vaccenoyl-CoA

## Summary
A triglyceride (TG, triacylglycerol, TAG, or triacylglyceride) is an ester derived from glycerol and three fatty acids. Triglycerides are the main constituents of body fat in humans and other animals, as well as vegetable fat. They are also present in the blood to enable the bidirectional transference of adipose fat and blood glucose from the liver, and are a major component of human skin oils (Wikipedia). De novo biosynthesis of triglycerides is also known as the phosphatidic acid pathway, and it is mainly associated with the liver and adipose tissue. All membrane-localized enzymes are coloured dark green in the image. First, dihydroxyacetone phosphate (or glycerone phosphate) from glycolysis is used by the cytosolic enzyme glycerol-3-phosphate dehydrogenase [NAD(+)] to synthesize sn-glycerol 3-phosphate. Second, the mitochondrial outer membrane enzyme glycerol-3-phosphate acyltransferase esterifies an acyl-group to the sn-1 position of sn-glycerol 3-phosphate to form 1-acyl-sn-glycerol 3-phosphate (lysophosphatidic acid or LPA). The next three steps are localized to the endoplasmic reticulum membrane. The enzyme 1-acyl-sn-glycerol-3-phosphate acyltransferase converts LPA into phosphatidic acid (1,2-diacyl-sn-glycerol 3-phosphate) by esterifying an acyl-group to the sn-2 position of the glycerol backbone. Next, magnesium-dependent phosphatidate phosphatase catalyzes the conversion of phosphatidic acid into diacylglycerol. Last, the enzyme diacylglycerol O-acyltransferase synthesizes triacylglycerol from diacylglycerol and a fatty acyl-CoA.

Pathway: De Novo Triacylglycerol Biosynthesis TG(18:1(11Z)/20:3(5Z,8Z,11Z)/20:3(5Z,8Z,11Z)) (SMP0090290, PW091310)